GCA_003086385 (mjrimon/Sulfolobus-panGEM): androstenedione degradation
Organism: an organism or community that the file does not name
19 reactions and 1 gene.
The model file names no subsystems; reactions are grouped by the subsystem or pathway that their identifiers have in BiGG, VMH, KEGG or MetaCyc, so a group may be only a fragment of its pathway.

1. (S)-3-Hydroxybutanoyl-CoA:NAD+ oxidoreductase (rxn01451_c0), EC 1.1.1.35
   NAD + (S)-3-Hydroxybutyryl-CoA <-> H+ + NADH + Acetoacetyl-CoA  (cytosol)
   Genes: gp_WP_011278437_1

2. (S)-3-Hydroxyhexadecanoyl-CoA:NAD+ oxidoreductase (rxn03239_c0), EC 1.1.1.35
   NAD + (S)-3-Hydroxyhexadecanoyl-CoA <-> H+ + NADH + 3-Oxopalmitoyl-CoA  (cytosol)
   Genes: gp_WP_011278437_1

3. (S)-3-Hydroxydodecanoyl-CoA:NAD+ oxidoreductase (rxn03242_c0), EC 1.1.1.35
   NAD + (S)-3-Hydroxydodecanoyl-CoA <-> H+ + NADH + 3-Oxododecanoyl-CoA  (cytosol)
   Genes: gp_WP_011278437_1

4. (S)-Hydroxydecanoyl-CoA:NAD+ oxidoreductase (rxn03244_c0), EC 1.1.1.35
   NAD + (S)-Hydroxydecanoyl-CoA <-> H+ + NADH + 3-Oxodecanoyl-CoA  (cytosol)
   Genes: gp_WP_011278437_1

5. (S)-Hydroxyoctanoyl-CoA:NAD+ oxidoreductase (rxn03246_c0), EC 1.1.1.35
   NAD + (S)-Hydroxyoctanoyl-CoA <-> H+ + NADH + 3-Oxooctanoyl-CoA  (cytosol)
   Genes: gp_WP_011278437_1

6. (S)-Hydroxyhexanoyl-CoA:NAD+ oxidoreductase (rxn03249_c0), EC 1.1.1.35
   NAD + (S)-Hydroxyhexanoyl-CoA <-> H+ + NADH + 3-Oxohexanoyl-CoA  (cytosol)
   Genes: gp_WP_011278437_1

7. 3alpha,7alpha,24-trihydroxy-5beta-cholestanoyl-CoA:NAD+ oxidoreductase (rxn03287_c0), EC 1.1.1.35
   NAD + 3alpha,7alpha,24-Trihydroxy-5beta-cholestanoyl-CoA <-> H+ + NADH + 3alpha,7alpha-Dihydroxy-5beta-24-oxocholestanoyl-CoA  (cytosol)
   Genes: gp_WP_011278437_1

8. 3alpha,7alpha,12alpha,24-tetrahydroxy-5beta-cholestanoyl-CoA:NAD+ oxidoreductase (rxn03289_c0), EC 1.1.1.35
   NAD + 3alpha,7alpha,12alpha,24-Tetrahydroxy-5beta-cholestanoyl-CoA <-> H+ + NADH + 3alpha,7alpha,12alpha-Trihydroxy-5beta-24-oxocholestanoyl-CoA  (cytosol)
   Genes: gp_WP_011278437_1

9. 3alpha,7alpha,12alpha,24-tetrahydroxy-5beta-cholestanoyl-CoA:NAD+ oxidoreductase (rxn15495_c0), EC 1.1.1.35
   NAD + (24R,25R)-3alpha,7alpha,12alpha,24-Tetrahydroxy-5beta-cholestan-26- oyl-CoA <-> H+ + NADH + 3alpha,7alpha,12alpha-Trihydroxy-5beta-24-oxocholestanoyl-CoA  (cytosol)
   Genes: gp_WP_011278437_1

10. (3S)-3-Hydroxyacyl-CoA:NAD+ oxidoreductase (rxn03860_c0), EC 1.1.1.35
   NAD + (Hydroxymethylphenyl)succinyl-CoA <-> H+ + NADH + Benzoylsuccinyl-CoA  (cytosol)
   Genes: gp_WP_011278437_1

11. (S)-3-hydroxyacyl-CoA:NAD+ oxidoreductase (rxn04750_c0), EC 1.1.1.35
   H+ + NADH + 3-Oxoadipyl-CoA -> NAD + (3S)-3-Hydroxyadipyl-CoA  (cytosol)
   Genes: gp_WP_011278437_1

12. (3S)-3-Hydroxyacyl-CoA:NAD+ oxidoreductase (rxn06037_c0), EC 1.1.1.35
   NAD + (S)-3-Hydroxyacyl-CoA <-> H+ + NADH + 3-Oxoacyl-CoA  (cytosol)
   Genes: gp_WP_011278437_1

13. (S)-3-Hydroxytetradecanoyl-CoA:NAD+ oxidoreductase (rxn06777_c0), EC 1.1.1.35
   H+ + NADH + 3-Oxotetradecanoyl-CoA -> NAD + (S)-3-Hydroxytetradecanoyl-CoA  (cytosol)
   Genes: gp_WP_011278437_1

14. rxn07680 (rxn07680_c0), EC 1.1.1.35
   NAD + 3-Hydroxy-OPC8-CoA <-> H+ + NADH + 3-Oxo-OPC8-CoA  (cytosol)
   Genes: gp_WP_011278437_1

15. rxn07684 (rxn07684_c0), EC 1.1.1.35
   NAD + 3-Hydroxy-OPC6-CoA <-> H+ + NADH + 3-Oxo-OPC6-CoA  (cytosol)
   Genes: gp_WP_011278437_1

16. rxn07688 (rxn07688_c0), EC 1.1.1.35
   NAD + 3-Hydroxy-OPC4-CoA <-> H+ + NADH + 3-Oxo-OPC4-CoA  (cytosol)
   Genes: gp_WP_011278437_1

17. 3-hydroxy-5-methylhex-4-enoyl-CoA:NAD+ oxidoreductase (rxn07883_c0), EC 1.1.1.35
   NAD + 3-Hydroxy-5-methylhex-4-enoyl-CoA <-> H+ + NADH + 5-Methyl-3-oxo-4-hexenoyl-CoA  (cytosol)
   Genes: gp_WP_011278437_1

18. 3-hydroxyacyl-CoA dehydrogenase (3-oxooctadecanoyl-CoA) (rxn08700_c0), EC 1.1.1.35
   NAD + (S)-3-Hydroxyoctadecanoyl-CoA -> H+ + NADH + 3-Oxostearoyl-CoA  (cytosol)
   Genes: gp_WP_011278437_1

19. 3-Hydroxy-2-methylpropanoate:NAD+ oxidoreductase (rxn15510_c0), EC 1.1.1.35
   NAD + (2R)-3-hydroxy-2-methylpropanoate <-> H+ + NADH + (2S)-2-methyl-3-oxopropanoate  (cytosol)
   Genes: gp_WP_011278437_1